AGORA2 Bacillus cereus Rock3 29: Glutamate metabolism
Organism: Bacillus cereus Rock3 29
16 reactions and 31 genes.

1. 1-pyrroline-5-carboxylate dehydrogenase (P5CD), EC 1.5.1.12
   1-Pyrroline-5-carboxylate + 2 H2O + NAD+ => L-glutamate + H+ + NADH  (cytosol)
   Genes: BCERE0020_RS01790

2. ATP:L-glutamate 1-phosphotransferase (G1PT)
   ATP + L-glutamate + H+ <=> ADP + L-Glutamyl 1-phosphate  (cytosol)
   Genes: WP_001036333.1 or BCERE0020_RS23915

3. Glutamine Synthetase (GLNS), EC 6.3.1.2
   ATP + L-glutamate + Ammonium => ADP + L-glutamine + H+ + phosphate  (cytosol)
   Genes: 526984.3.3976_18.peg

4. L-Glutamine:D-glutamyl-peptide 5-glutamyltransferase (GLUGT)
   D-Glutamyl-peptide + L-glutamine <=> 5-L-Glutamyl-D-glutamyl-peptide + Ammonium  (cytosol)
   Genes: BCERE0020_RS17995 or WP_000635336.1

5. glutaminase (GLUN), EC 1.4.1.13, 1.4.7.1, 3.5.1.2, 3.5.1.38, 4.3.3.6, 6.3.4.2, 6.3.5.2, 6.3.5.4, 6.3.5.5
   L-glutamine + H2O => L-glutamate + Ammonium  (cytosol)
   Genes: 526984.3.771.peg

6. Glutamate Decarboxylase (GLUDC), EC 4.1.1.15
   L-glutamate + H+ => 4-Aminobutanoate + CO2  (cytosol)
   Genes: WP_001072284.1 or WP_000084886.1 or BCERE0020_RS18000

7. 4-aminobutyrate transaminase (ABTA), EC 2.6.1.19
   4-Aminobutanoate + 2-Oxoglutarate => L-glutamate + Succinic semialdehyde  (cytosol)
   Genes: BCERE0020_RS01720 or BCERE0020_RS21215 or BCERE0020_RS10940

8. glutamate dehydrogenase (NAD) (GLUDxi), EC 1.4.1.4
   L-glutamate + H2O + NAD+ => 2-Oxoglutarate + H+ + NADH + Ammonium  (cytosol)
   Genes: 526984.3.1687_6.peg or 526984.3.1831_6.peg

9. D-alanine transaminase (ALATA_D), EC 2.6.1.21
   2-Oxoglutarate + D-alanine <=> D-Glutamate + Pyruvate  (cytosol)
   Genes: (BCERE0020_RS24375 or BCERE0020_RS10130) or (WP_002040014.1 or WP_000648378.1)

10. D-Glutamate hydro-lyase (cyclizing) (GLUHL)
   D-Glutamate <=> 5-Oxo-D-proline + H2O  (cytosol)
   Genes: WP_000621713.1 or BCERE0020_RS21180

11. D-Glutamate(D-aspartate):oxygen oxidoreductase (deaminating) (GLUOOR)
   D-Glutamate + H2O + O2 => 2-Oxoglutarate + Hydrogen peroxide + Ammonium  (cytosol)
   Genes: WP_001215238.1

12. glutamate dehydrogenase (NADP) (GLUDy), EC 1.4.1.4
   L-glutamate + H2O + NADP+ <=> 2-Oxoglutarate + H+ + NADPH + Ammonium  (cytosol)
   Genes: 526984.3.1687_2.peg or 526984.3.1831_2.peg

13. L-Glutamate:NADP+ oxidoreductase (transaminating) (GLUOX), EC 1.4.1.13
   2 L-glutamate + NADP+ <=> 2-Oxoglutarate + L-glutamine + H+ + NADPH  (cytosol)
   Genes: (BCERE0020_RS16575 or BCERE0020_RS02180 or BCERE0020_RS05550 or BCERE0020_RS13190) and unknown gene

14. glutamate synthase (NADH2) (GLUSx), EC 1.4.1.13
   2-Oxoglutarate + L-glutamine + H+ + NADH => 2 L-glutamate + NAD+  (cytosol)
   Genes: 526984.3.741_1.peg

15. glutamate racemase (GLUR), EC 5.1.1.3
   D-Glutamate <=> L-glutamate  (cytosol)
   Genes: 526984.3.1178.peg or 526984.3.4899.peg

16. 1-pyrroline-5-carboxylate dehydrogenase (PUTA3), EC 1.5.1.12
   L-Glutamate 5-semialdehyde + H2O + NAD+ => L-glutamate + 2 H+ + NADH  (cytosol)
   Genes: BCERE0020_RS01790